A KEGG organism pathway
Organism: Staphylococcus aureus RF122 (Prokaryotes > Bacteria > Bacilli > Staphylococcus)
Genes are placed on KEGG's reference pathway by orthology. The organism may not use every step.

Reaction sequence 1
(1) L-Aspartate => 4-Phospho-L-aspartate. ATP + L-Aspartate <=> ADP + 4-Phospho-L-aspartate (R00480, EC 2.7.2.4). Catalysed by aspartate kinase: SAB1185c, lysC (SAB1248).
(2) 4-Phospho-L-aspartate => L-Aspartate 4-semialdehyde. L-Aspartate 4-semialdehyde + Orthophosphate + NADP+ <=> 4-Phospho-L-aspartate + NADPH + H+ (R02291, EC 1.2.1.11). Catalysed by aspartate-semialdehyde dehydrogenase: asd (SAB1249).
(3) L-Aspartate 4-semialdehyde <=> L-Homoserine. L-Homoserine + NAD+ <=> L-Aspartate 4-semialdehyde + NADH + H+ (R01773, EC 1.1.1.3). Catalysed by homoserine dehydrogenase: SAB1186. Alternatively: L-Homoserine + NADP+ <=> L-Aspartate 4-semialdehyde + NADPH + H+ (R01775, EC 1.1.1.3). Catalysed by homoserine dehydrogenase: SAB1186.
(4) L-Homoserine => O-Phospho-L-homoserine. ATP + L-Homoserine <=> ADP + O-Phospho-L-homoserine (R01771, EC 2.7.1.39). Catalysed by homoserine kinase: thrB (SAB1188).
(5) O-Phospho-L-homoserine => L-Threonine. O-Phospho-L-homoserine + H2O <=> L-Threonine + Orthophosphate (R01466, EC 4.2.3.1). Catalysed by threonine synthase: thrC (SAB1187).

Reaction sequence 2
(1) Choline => Betaine aldehyde. Choline + Acceptor <=> Betaine aldehyde + Reduced acceptor (R01025, EC 1.1.99.1). Catalysed by choline dehydrogenase: cudB (SAB2486c).
(2) Betaine aldehyde => Betaine. Betaine aldehyde + NAD+ + H2O <=> Betaine + NADH + 2 H+ (R02565, EC 1.2.1.8). Catalysed by betaine-aldehyde dehydrogenase: cudA (SAB2487c). Alternatively: Betaine aldehyde + NADP+ + H2O <=> Betaine + NADPH + 2 H+ (R02566, EC 1.2.1.8). Catalysed by betaine-aldehyde dehydrogenase: cudA.

Reaction sequence 3
(1) Glycine + Lipoylprotein <=> [Protein]-S8-aminomethyldihydrolipoyllysine + CO2 (R03425, EC 1.4.4.2). Catalysed by glycine cleavage system P protein (glycine dehydrogenase) subunit 1: SAB1408c; glycine cleavage system P protein (glycine dehydrogenase) subunit 2: SAB1407c.
(2) [Protein]-S8-aminomethyldihydrolipoyllysine + Tetrahydrofolate <=> Dihydrolipoylprotein + 5,10-Methylenetetrahydrofolate + Ammonia (R04125, EC 2.1.2.10). Catalysed by glycine cleavage system T protein (aminomethyltransferase): gcvT (SAB1409c).
(3) Dihydrolipoylprotein => Lipoylprotein. Dihydrolipoylprotein + NAD+ <=> Lipoylprotein + NADH + H+ (R03815, EC 1.8.1.4). Catalysed by dihydrolipoyl dehydrogenase: pdhD (SAB0962), SAB1391c.
(4) From the substrate of step 2: Glycine + Tetrahydrofolate => Ammonia + 5,10-Methylenetetrahydrofolate. Glycine + Tetrahydrofolate + NAD+ <=> 5,10-Methylenetetrahydrofolate + Ammonia + CO2 + NADH + H+ (R01221, EC 1.4.1.27). Catalysed by glycine cleavage system P protein (glycine dehydrogenase) subunit 1: SAB1408c; glycine cleavage system P protein (glycine dehydrogenase) subunit 2: SAB1407c; dihydrolipoyl dehydrogenase: pdhD, SAB1391c; glycine cleavage system T protein (aminomethyltransferase): gcvT; glycine cleavage system H protein: gcvH (SAB0764).

Further reactions
  Glycine <=> L-Serine. 5,10-Methylenetetrahydrofolate + Glycine + H2O <=> Tetrahydrofolate + L-Serine (R00945, EC 2.1.2.1). Catalysed by glycine hydroxymethyltransferase: glyA (SAB1997c).
  L-Serine => Pyruvate. L-Serine <=> Pyruvate + Ammonia (R00220, EC 4.3.1.17, 4.3.1.19). Catalysed by L-serine dehydratase: SAB2404c, SAB2405c; threonine dehydratase: tdcB (SAB1303c), ilvA (SAB1946).
  3-Phospho-D-glycerate <=> 3-Phosphonooxypyruvate. 3-Phospho-D-glycerate + NAD+ <=> 3-Phosphonooxypyruvate + NADH + H+ (R01513, EC 1.1.1.95). Catalysed by D-3-phosphoglycerate dehydrogenase / 2-oxoglutarate reductase: SAB1582.
  L-Cystathionine <=> L-Cysteine. L-Cystathionine + H2O <=> L-Cysteine + Ammonia + 2-Oxobutanoate (R01001, EC 4.4.1.1). Catalysed by cystathionine gamma-lyase / homocysteine desulfhydrase: SAB0410.
  L-Threonine <=> Glycine. L-Threonine <=> Glycine + Acetaldehyde (R00751, EC 4.1.2.48). Catalysed by threonine aldolase: SAB1178c.
  Glycine <=> L-2-Amino-3-oxobutanoic acid. Acetyl-CoA + Glycine <=> CoA + L-2-Amino-3-oxobutanoic acid (R00371, EC 2.3.1.29). Catalysed by glycine C-acetyltransferase: kbl (SAB0501).
  Glycine => 5-Aminolevulinate. Succinyl-CoA + Glycine <=> 5-Aminolevulinate + CoA + CO2 (R00830, EC 2.3.1.37). Catalysed by 5-aminolevulinate synthase: SAB1880c.
  Glycine <=> L-Allothreonine. L-Allothreonine <=> Glycine + Acetaldehyde (R06171, EC 4.1.2.48). Catalysed by threonine aldolase: SAB1178c.
  L-Threonine => 2-Oxobutanoate. L-Threonine <=> 2-Oxobutanoate + Ammonia (R00996, EC 4.3.1.19). Catalysed by threonine dehydratase: tdcB, ilvA.
  L-Serine => L-Tryptophan. L-Serine + Indoleglycerol phosphate <=> L-Tryptophan + D-Glyceraldehyde 3-phosphate + H2O (R02722, EC 4.2.1.20). Catalysed by tryptophan synthase alpha chain: trpA (SAB1228); tryptophan synthase beta chain: trpB (SAB1227).
  D-Glycerate => 2-Phospho-D-glycerate. D-Glycerate + ATP <=> 2-Phospho-D-glycerate + ADP (R08572, EC 2.7.1.165). Catalysed by glycerate 2-kinase: SAB0694, SAB2314.
  2-Phospho-D-glycerate <=> 3-Phospho-D-glycerate (R01518, EC 5.4.2.11, 5.4.2.12). Catalysed by 2,3-bisphosphoglycerate-dependent phosphoglycerate mutase: SAB0326, SAB2296c; 2,3-bisphosphoglycerate-independent phosphoglycerate mutase: pgm (SAB0731).

This pathway is Glycine, serine and threonine metabolism - Staphylococcus aureus RF122.
KEGG pathway sab00260
Class: Metabolism > Amino acid metabolism

Serine is derived from 3-phospho-D-glycerate, an intermediate of glycolysis, and glycine is derived from serine. Threonine is an essential amino acid, which animals cannot synthesize. In bacteria and plants, threonine is derived from aspartate.

Modules complete in this genome
  Threonine biosynthesis, aspartate => homoserine => threonine (M00018)
  Betaine biosynthesis, choline => betaine (M00555)
  Glycine cleavage system (M00621)
